Lactobacillus paracasei subsp. paracasei Lpp223 (Tjmoutinho/Lactobacillus): Naphthalene degradation
Organism: Lacticaseibacillus paracasei subsp. paracasei Lpp223
7 reactions and 3 genes.
The model file names no subsystems; reactions are grouped by the subsystem or pathway that their identifiers have in BiGG, VMH, KEGG or MetaCyc, so a group may be only a fragment of its pathway.

1. rxn04723, EC 1.2.1.-
   H2O + NAD + 3-Methylsalicylaldehyde <-> NADH + 2 H+ + 3-Methylsalicylate  (cytosol)
   Genes: 1256224_._3_._peg_._446

2. (2-naphthyl)methanol:NAD+ oxidoreductase, EC 1.1.1.1
   NAD + (2-Naphthyl)methanol <-> NADH + H+ + 2-Naphthaldehyde  (cytosol)
   Genes: 1256224_._3_._peg_._1440 or 1256224_._3_._peg_._251

3. rxn04737, EC 1.2.1.-
   H2O + NAD + 2-Naphthaldehyde <-> NADH + 2 H+ + 2-Naphthoic acid  (cytosol)
   Genes: 1256224_._3_._peg_._446

4. salicylaldehyde:NAD+ oxidoreductase, EC 1.2.1.-, 1.2.1.65
   H2O + NAD + Salicylaldehyde <-> NADH + 2 H+ + SALC  (cytosol)
   Genes: 1256224_._3_._peg_._446

5. 1-hydroxymethylnaphthalene:NAD+ oxidoreductase, EC 1.1.1.1
   NAD + 1-Naphthalenemethanol <-> NADH + H+ + 1-Naphthaldehyde  (cytosol)
   Genes: 1256224_._3_._peg_._1440 or 1256224_._3_._peg_._251

6. rxn04727, EC 1.2.1.-
   H2O + NAD + 1-Naphthaldehyde <-> NADH + 2 H+ + 1-Naphthoic acid  (cytosol)
   Genes: 1256224_._3_._peg_._446

7. rxn04744, EC 1.2.1.-
   H2O + NAD + 4-Hydroxymethylsalicylaldehyde <-> NADH + 2 H+ + 4-Hydroxymethylsalicylate  (cytosol)
   Genes: 1256224_._3_._peg_._446